2702.181 (emmamglass/Gardnerella_Pangenome): Aminobenzoate degradation
Organism: Gardnerella vaginalis
3 reactions and 3 genes.
The model file names no subsystems; reactions are grouped by the subsystem or pathway that their identifiers have in BiGG, VMH, KEGG or MetaCyc, so a group may be only a fragment of its pathway.
Gene identifiers with a prefix, such as vei:Veis_0353, appear to be sequence matches in KEGG and can belong to other species.

1. Acylamide aminohydrolase, EC 3.5.1.4
   Benzamide + H2O → NH3 + Benzoate  (cytosol)
   Genes: vei:Veis_0353 or lagg:B0E33_10030

2. nitrosobenzene:NADP+ oxidoreductase, EC 1.7.1.-
   Nitrobenzol + NADPH + H+ ⇌ Nitrosobenzene + H2O + NADP  (cytosol)
   Genes: ag:AAK26512

3. hydroxylaminobenzene:NADP+ oxidoreductase, EC 1.7.1.-
   NADPH + H+ + Nitrosobenzene ⇌ N-Hydroxyarylamine + NADP  (cytosol)
   Genes: ag:AAK26512